AGORA2 Streptococcus agalactiae GB00206: Tryptophan metabolism
Organism: Streptococcus agalactiae GB00206
6 reactions and 6 genes.

- 5-hydroxy-L-tryptophan + H+ -> CO2 + Serotonin in the cytosol. 5-Hydroxy-L-Tryptophan Decarboxy-Lyase (EC 4.1.1.28), encoded by WP_000019267.1 or SAG0316_RS119690. MetaNetX MNXR95078.
- 5-hydroxykynurenine + H+ -> 5-Hydroxykynurenamine + CO2 in the cytosol. 5-Hydroxykynurenamine Decarboxy-Lyase (EC 4.1.1.28), encoded by WP_000019267.1 or SAG0316_RS119690. MetaNetX MNXR279.
- 2 Acetyl-CoA <-> Acetoacetyl-CoA + CoA in the cytosol. Acetyl Coenzyme A C-Acetyltransferase (EC 2.3.1.9), encoded by SAG0316_RS118690 or (WP_000796107.1 or SAG0316_RS118690). Rhea 21039; KEGG R00238; MetaNetX MNXR95194.
- 5-(beta-Formylethyl)-4,6-dihydroxypicolinate + H2O + NADP+ <-> 5-(beta-Carboxyethyl)-4,6-dihydroxypicolinate + 2 H+ + NADPH in the cytosol. 5-(2-Formylethyl)-4,6-dihydroxypicolinate: NADP+ Oxidoreductase, encoded by SAG0316_RS120590 or WP_000542446.1.
- 5-(beta-Formylethyl)-4,6-dihydroxypicolinate + H2O + NAD+ <-> 5-(beta-Carboxyethyl)-4,6-dihydroxypicolinate + 2 H+ + NADH in the cytosol. 5-(2-Formylethyl)-4,6-dihydroxypicolinate: NAD+ Oxidoreductase, encoded by WP_000542446.1 or SAG0316_RS120590.
- H+ + L-tryptophan -> CO2 + Tryptamine in the cytosol. L-Tryptophan Decarboxy-Lyase (EC 4.1.1.28), encoded by WP_000019267.1 or SAG0316_RS119690. Rhea 30342; KEGG R00685; MetaNetX MNXR101250.